One subsystem of Model Exported from COBRA Toolbox (emilpaulitz/PCM), a genome-scale metabolic model of an organism or community that the file does not name: 5 reactions and 2 genes.

reaction | equation | compartment | EC | gene rule | PMID
UDPG epimerase | UDP-Glucose <=> UDP-alpha-D-galactose | chloroplast | 5.1.3.2 | ATBur_0_2G37750 | -
UDP-glucose:alpha-D-galactose-1-phosphate uridylyltransferase | UDP-Glucose + alpha-D-Galactose 1-phosphate <=> UDP-alpha-D-galactose + 2 H+, proton + Glucose 1-phosphate | chloroplast | 2.7.7.12 | - | -
UTP:alpha-D-galactose-1-phosphate uridylyltransferase | Uridine triphosphate + alpha-D-Galactose 1-phosphate <=> Diphosphate, Pyrophosphate + UDP-alpha-D-galactose + H+, proton | chloroplast | 2.7.7.10, 2.7.7.64 | - | -
UDPG pyrophosphorylase | Uridine triphosphate + H+, proton + Glucose 1-phosphate <=> Diphosphate, Pyrophosphate + UDP-Glucose | chloroplast | 2.7.7.9 | ATBur_0_3G51180 | -
ATP:alpha-D-galactose 1-phosphotransferase | Adenosine 5-triphosphate + H+, proton + alpha-D-Galactose <=> Adenosine 5-diphosphate + alpha-D-Galactose 1-phosphate | chloroplast | 2.7.1.6 | - | -

Subsystem: MetaCyc:stachyose degradation